Fatty acid synthesis in an organism or community that the file does not name
Subsystem of SRR9219929.asm1 (Gibbons-Lab/2021_microbiome_course_data), a genome-scale metabolic model of an organism or community that the file does not name. It holds 4 reactions and 6 genes.
The model file names no subsystems; reactions are grouped by the subsystem or pathway that their identifiers have in BiGG, VMH, KEGG or MetaCyc, so a group may be only a fragment of its pathway.

reaction | equation | compartment | EC | gene rule | PMID
FASC141ACP: Fatty acid biosynthesis (n-C14:1) | Dodecanoyl-ACP (n-C12:0ACP) + 2 H+ + Malonyl-[acyl-carrier protein] + Nicotinamide adenine dinucleotide phosphate - reduced => Acyl carrier protein + CO2 + H2O + Nicotinamide adenine dinucleotide phosphate + Cis-tetradec-7-enoyl-[acyl-carrier protein] (n-C14:1) | cytosol | - | (k141_140_10 and k141_185_3 and k141_185_4 and k141_185_5) or (k141_140_10 and k141_185_3 and k141_185_5 and k141_208_30) | -
KAS13: B-ketoacyl synthetase (octadecanoate) | Acetyl-CoA + 23 H+ + 8 Malonyl CoA + 16 Nicotinamide adenine dinucleotide phosphate - reduced => 8 CO2 + 9 Coenzyme A + 7 H2O + 16 Nicotinamide adenine dinucleotide phosphate + Octadecanoate (n-C18:0) | cytosol | 2.3.1.41 | (k141_185_3 and k141_185_4 and k141_185_5) or (k141_185_3 and k141_185_4 and k141_185_5 and k141_185_7) | -
KAS17: B-ketoacyl synthetase (n-C18:1) | Acetyl-CoA + 22 H+ + 8 Malonyl CoA + 15 Nicotinamide adenine dinucleotide phosphate - reduced => 8 CO2 + 9 Coenzyme A + 7 H2O + 15 Nicotinamide adenine dinucleotide phosphate + Octadecenoate (n-C18:1) | cytosol | - | (k141_185_3 and k141_185_4 and k141_185_5) or (k141_185_3 and k141_185_4 and k141_185_5 and k141_185_7) | -
KAS7: B-ketoacyl synthetase (n-C16:1) | Acetyl-CoA + 19 H+ + 7 Malonyl CoA + 13 Nicotinamide adenine dinucleotide phosphate - reduced => 7 CO2 + 8 Coenzyme A + 6 H2O + Hexadecenoate (n-C16:1) + 13 Nicotinamide adenine dinucleotide phosphate | cytosol | - | (k141_185_3 and k141_185_4 and k141_185_5) or (k141_185_3 and k141_185_4 and k141_185_5 and k141_185_7) | -

Genes: k141_140_10, k141_185_3, k141_185_4, k141_185_5, k141_208_30, k141_185_7